One subsystem of 28137.14 (emmamglass/PATHGENN), a genome-scale metabolic model of Prevotella veroralis: 7 reactions and 4 genes.
The model file names no subsystems; reactions are grouped by the subsystem or pathway that their identifiers have in BiGG, VMH, KEGG or MetaCyc, so a group may be only a fragment of its pathway.
The model names genes by KEGG entries, such as sdj:NCTC13534_00262. These are probably homologs, not this organism's own genes.

1. rxn03706, EC 1.13.11.2
   4-Chlorocatechol + O2 -> 5-Chloro-2-hydroxymuconic semialdehyde + H+  (cytosol)
   Genes: sdj:NCTC13534_00262

2. 4-carboxymethylenebut-2-en-4-olide lactonohydrolase, EC 3.1.1.45
   trans-4-Carboxymethylenebut-2-en-4-olide + H2O <-> Maleylacetate + H+  (cytosol)
   Genes: thc:TCCBUS3UF1_17280 or mtai:Mtai_v1c03880

3. 4-Carboxymethylenebut-2-en-4-olide lactonohydrolase, EC 3.1.1.45
   4-Carboxymethylenebut-2-en-4-olide + H2O <-> H+ + Maleylacetate  (cytosol)
   Genes: thc:TCCBUS3UF1_17280 or mtai:Mtai_v1c03880

4. 4-carboxymethylenebut-2-en-4-olide lactonohydrolase, EC 3.1.1.45
   2,5-Dichloro-carboxymethylenebut-2-en-4-olide + H2O -> 2,5-Dichloro-4-oxohex-2-enedioate + H+  (cytosol)
   Genes: thc:TCCBUS3UF1_17280 or mtai:Mtai_v1c03880

5. 2,3,5-trichlorodienelactone lactonohydrolase, EC 3.1.1.45
   2,3,5-Trichlorodienelactone + H2O -> 2,3,5-Trichloromaleylacetate + H+  (cytosol)
   Genes: thc:TCCBUS3UF1_17280 or mtai:Mtai_v1c03880

6. Protoanemonin lactonohydrolase, EC 3.1.1.45
   Protoanemonin + H2O <-> cis-Acetylacrylate + H+  (cytosol)
   Genes: thc:TCCBUS3UF1_17280 or mtai:Mtai_v1c03880

7. Chloroacetic acid halidohydrolase, EC 3.8.1.2, 3.8.1.3
   Chloroacetic acid + H2O <-> Cl- + H+ + Glycolate  (cytosol)
   Genes: kur:ASO14_1337

Subsystem: Chlorocyclohexane and chlorobenzene degradation